A KEGG organism pathway
Organism: Streptomyces olivoreticuli (Prokaryotes > Bacteria > Actinomycetota > Streptomyces) (part 7 of 9)
Derived from the reference map by orthology, which does not show that the pathway is active here.

Further reactions:
Acetyl phosphate <=> Acetate. Acetyl phosphate + H2O <=> Acetate + Orthophosphate (R00317, EC 3.6.1.7). Catalysed by acylphosphatase: QZH56_08605.
Pyruvate <=> L-Cysteine. L-Cysteine + H2O <=> Hydrogen sulfide + Pyruvate + Ammonia (R00782, EC 4.4.1.1, 4.4.1.13, 4.4.1.28). Catalysed by cystathionine gamma-lyase: QZH56_17520; cysteine-S-conjugate beta-lyase: QZH56_32665; L-cysteine desulfidase: QZH56_02685.
L-Cystine <=> Thiocysteine. L-Cystine + H2O <=> Pyruvate + Ammonia + Thiocysteine (R02408, EC 4.4.1.1, 4.4.1.13). Catalysed by cystathionine gamma-lyase: QZH56_17520; cysteine-S-conjugate beta-lyase: QZH56_32665.
L-Cysteate <=> 3-Sulfopyruvate. L-Cysteate + 2-Oxoglutarate <=> 3-Sulfopyruvate + L-Glutamate (R02433, EC 2.6.1.1). Catalysed by aspartate aminotransferase: QZH56_20055.
D-Alanine <=> D-Alanyl-D-alanine. ATP + 2 D-Alanine <=> ADP + Orthophosphate + D-Alanyl-D-alanine (R01150, EC 6.3.2.4). Catalysed by D-alanine-D-alanine ligase: QZH56_08685.
Pyruvate <=> Mercaptopyruvate. Mercaptopyruvate + Thioredoxin <=> Hydrogen sulfide + Pyruvate + Thioredoxin disulfide (R03105, EC 2.8.1.2). Catalysed by thiosulfate/3-mercaptopyruvate sulfurtransferase: QZH56_07450, QZH56_14225.
Pyruvate <=> Acetate. Pyruvate + Ubiquinone + H2O <=> Acetate + Ubiquinol + CO2 (R03145, EC 1.2.5.1). Catalysed by pyruvate dehydrogenase (quinone): QZH56_05315, QZH56_06355.
3-Sulfinylpyruvate <=> 3-Sulfino-L-alanine. 3-Sulfino-L-alanine + 2-Oxoglutarate <=> 3-Sulfinylpyruvate + L-Glutamate (R02619, EC 2.6.1.1). Catalysed by aspartate aminotransferase: QZH56_20055.
L-Cysteine + [Enzyme]-cysteine <=> [Enzyme]-S-sulfanylcysteine. [Enzyme]-cysteine + L-Cysteine <=> [Enzyme]-S-sulfanylcysteine + L-Alanine (R07460, EC 2.8.1.7). Catalysed by cysteine desulfurase: QZH56_09040, dndA (QZH56_21005), QZH56_26665.
3-Sulfino-L-alanine <=> Hypotaurine. 3-Sulfino-L-alanine <=> Hypotaurine + CO2 (R02466, EC 4.1.1.15). Catalysed by glutamate decarboxylase: QZH56_14935, QZH56_34705.
Taurine <=> L-Cysteate. L-Cysteate <=> Taurine + CO2 (R01682, EC 4.1.1.15). Catalysed by glutamate decarboxylase: QZH56_14935, QZH56_34705.
Taurine <=> Sulfoacetaldehyde. Taurine + 2-Oxoglutarate <=> Sulfoacetaldehyde + L-Glutamate (R01684, EC 2.6.1.55). Catalysed by taurine---2-oxoglutarate transaminase: QZH56_18905.
Mercaptopyruvate <=> L-Cysteine. L-Cysteine + 2-Oxoglutarate <=> Mercaptopyruvate + Glutamate (R00896, EC 2.6.1.1). Catalysed by aspartate aminotransferase: QZH56_20055.
Phosphoenolpyruvate <=> Pyruvate. Nucleoside triphosphate + Pyruvate <=> NDP + Phosphoenolpyruvate (R02320, EC 2.7.1.40). Catalysed by pyruvate kinase: pyk.
Phosphoenolpyruvate <=> Enolpyruvoyl-2-diphospho-5'-guanosine. Phosphoenolpyruvate + GTP <=> Enolpyruvoyl-2-diphospho-5'-guanosine + Diphosphate (R12646, EC 2.7.7.105). Catalysed by 2-phospho-L-lactate/phosphoenolpyruvate guanylyltransferase: cofC.
Enolpyruvoyl-2-diphospho-5'-guanosine <=> Dehydro coenzyme F420-0. Enolpyruvoyl-2-diphospho-5'-guanosine + 7,8-Didemethyl-8-hydroxy-5-deazariboflavin <=> GMP + Dehydro coenzyme F420-0 (R12648, EC 2.7.8.28). Catalysed by LPPG:FO 2-phospho-L-lactate transferase: cofD.
Dehydro coenzyme F420-0 <=> Coenzyme F420-0. Coenzyme F420-0 + FMN <=> Dehydro coenzyme F420-0 + Reduced FMN (R12720, EC 1.3.8.17). Catalysed by dehydro coenzyme F420 reductase / coenzyme F420-0:L-glutamate ligase / coenzyme F420-1:gamma-L-glutamate ligase: QZH56_22290.
Oxaloacetate <=> L-Aspartate. L-Aspartate + H2O + Oxygen <=> Oxaloacetate + Ammonia + Hydrogen peroxide (R00357, EC 1.4.3.16). Catalysed by L-aspartate oxidase: QZH56_14765.
Glycine <=> N,N-Dimethylglycine. 2 S-Adenosyl-L-methionine + Glycine <=> 2 S-Adenosyl-L-homocysteine + N,N-Dimethylglycine (R10060, EC 2.1.1.156). Catalysed by glycine/sarcosine N-methyltransferase: QZH56_10490.
2-Oxoglutarate <=> Succinyl-CoA. 2-Oxoglutarate + CoA + NAD+ <=> Succinyl-CoA + CO2 + NADH + H+ (R08549, EC 1.2.1.105). Catalysed by dihydrolipoyl dehydrogenase: lpdA; multifunctional 2-oxoglutarate metabolism enzyme: QZH56_10125.
D-Glutamate <=> D-Glutamine. D-Glutamine + H2O <=> D-Glutamate + Ammonia (R01579, EC 3.5.1.2). Catalysed by glutaminase: QZH56_10300, glsA; phosphoribosylformylglycinamidine synthase subunit PurQ / glutaminase: purQ.
(3S)-Citramalyl-CoA <=> (S)-2-Methylmalate. Succinyl-CoA + (S)-2-Methylmalate <=> Succinate + (3S)-Citramalyl-CoA (R03154, EC 2.8.3.22). Catalysed by itaconate CoA-transferase: QZH56_03155.
trans,trans-Farnesyl diphosphate <=> (1E,4S,5E,7R)-Germacra-1(10),5-dien-11-ol. trans,trans-Farnesyl diphosphate + H2O <=> (1E,4S,5E,7R)-Germacra-1(10),5-dien-11-ol + Diphosphate (R07647, EC 4.2.3.22). Catalysed by germacradienol/geosmin synthase: QZH56_33735.
2-Methylpropanoyl-CoA <=> 2-Methylprop-2-enoyl-CoA. 2-Methylpropanoyl-CoA + Acceptor <=> 2-Methylprop-2-enoyl-CoA + Reduced acceptor (R02661, EC 1.3.8.5, 1.3.8.7). Catalysed by acyl-CoA dehydrogenase: QZH56_03045, QZH56_08100, QZH56_28800; short-chain 2-methylacyl-CoA dehydrogenase: QZH56_23470.
2-Methylprop-2-enoyl-CoA <=> (S)-3-Hydroxyisobutyryl-CoA. 2-Methylprop-2-enoyl-CoA + H2O <=> (S)-3-Hydroxyisobutyryl-CoA (R04224, EC 4.2.1.17). Catalysed by enoyl-CoA hydratase: QZH56_09195; 3-hydroxyacyl-CoA dehydrogenase / enoyl-CoA hydratase / 3-hydroxybutyryl-CoA epimerase: QZH56_05010.
(S)-3-Hydroxyisobutyrate <=> (S)-Methylmalonate semialdehyde. (S)-3-Hydroxyisobutyrate + NAD+ <=> (S)-Methylmalonate semialdehyde + NADH + H+ (R05066, EC 1.1.1.31). Catalysed by 3-hydroxyisobutyrate dehydrogenase: QZH56_25390.
(S)-Methylmalonate semialdehyde <=> Propanoyl-CoA. (S)-Methylmalonate semialdehyde + CoA + NAD+ <=> Propanoyl-CoA + CO2 + NADH + H+ (R00935, EC 1.2.1.27). Catalysed by malonate-semialdehyde dehydrogenase (acetylating) / methylmalonate-semialdehyde dehydrogenase: QZH56_23625.
(S)-Methylmalonate semialdehyde <=> Methylmalonate. (S)-Methylmalonate semialdehyde + NAD+ + H2O <=> Methylmalonate + NADH + H+ (R03869, EC 1.2.1.3). Catalysed by aldehyde dehydrogenase (NAD+): QZH56_03015, QZH56_09130, QZH56_11980, QZH56_14950, QZH56_25790, QZH56_28745.
(S)-Methylmalonate semialdehyde <=> L-3-Aminoisobutanoate. L-3-Aminoisobutanoate + 2-Oxoglutarate <=> (S)-Methylmalonate semialdehyde + L-Glutamate (R04188, EC 2.6.1.22). Catalysed by 4-aminobutyrate aminotransferase / (S)-3-amino-2-methylpropionate transaminase / 5-aminovalerate transaminase: gabT.
2-Methylpropanoyl-CoA <=> [Dihydrolipoyllysine-residue (2-methylpropanoyl)transferase] S-(2-methylpropanoyl)dihydrolipoyllysine. 2-Methylpropanoyl-CoA + Enzyme N6-(dihydrolipoyl)lysine <=> CoA + [Dihydrolipoyllysine-residue (2-methylpropanoyl)transferase] S-(2-methylpropanoyl)dihydrolipoyllysine (R02662, EC 2.3.1.168). Catalysed by 2-oxoisovalerate dehydrogenase E2 component (dihydrolipoyl transacylase): QZH56_18295, QZH56_18375.
Phenylpyruvate <=> 2-Hydroxyphenylacetate. Phenylpyruvate + Oxygen <=> 2-Hydroxyphenylacetate + CO2 (R01372, EC 1.13.11.27). Catalysed by 4-hydroxyphenylpyruvate dioxygenase: hppD.
2-Phenylacetamide <=> Phenylacetic acid. 2-Phenylacetamide + H2O <=> Phenylacetic acid + Ammonia (R02540, EC 3.5.1.4). Catalysed by amidase: QZH56_01785, QZH56_12255, QZH56_28760, QZH56_33790.
Maleylpyruvate <=> 3-Fumarylpyruvate (R03868, EC 5.2.1.4). Catalysed by maleylpyruvate isomerase: QZH56_27540.
L-Phenylalanine <=> L-Tyrosine. Tetrahydrobiopterin + L-Phenylalanine + Oxygen <=> Dihydrobiopterin + L-Tyrosine + H2O (R01795, EC 1.14.16.1). Catalysed by phenylalanine-4-hydroxylase: QZH56_16305.
L-Tyrosine + 3,4-Dihydroxy-L-phenylalanine <=> Dopaquinone. 3,4-Dihydroxy-L-phenylalanine + L-Tyrosine + Oxygen <=> Dopaquinone + 3,4-Dihydroxy-L-phenylalanine + H2O (R02078, EC 1.14.18.1). Catalysed by tyrosinase: QZH56_14015, QZH56_23900.
Mandelonitrile <=> Prunasin. Prunasin + H2O <=> Mandelonitrile + D-Glucose (R02558, EC 3.2.1.21). Catalysed by beta-glucosidase: QZH56_25375; beta-glucosidase: QZH56_23410.
Prunasin <=> Amygdalin. Prunasin + D-Glucose <=> Amygdalin + H2O (R02985, EC 3.2.1.21). Catalysed by beta-glucosidase: QZH56_25375; beta-glucosidase: QZH56_23410.
Quercetin <=> Isoquercitrin. Isoquercitrin + H2O <=> Quercetin + beta-D-Glucose (R13065, EC 3.2.1.21). Catalysed by beta-glucosidase: QZH56_25375; beta-glucosidase: QZH56_23410.
Itaconate <=> Itaconyl-CoA. ATP + Itaconate + CoA <=> ADP + Orthophosphate + Itaconyl-CoA (R02404, EC 6.2.1.5). Catalysed by succinyl-CoA synthetase alpha subunit: sucD; succinyl-CoA synthetase beta subunit: sucC.
Itaconate <=> Itaconyl-CoA. Succinyl-CoA + Itaconate <=> Succinate + Itaconyl-CoA (R02407, EC 2.8.3.-). Catalysed by itaconate CoA-transferase: QZH56_03155.
2-Deoxy-5-keto-D-gluconic acid 6-phosphate <=> 2-Deoxy-5-keto-D-gluconic acid. 2-Deoxy-5-keto-D-gluconic acid + ATP <=> 2-Deoxy-5-keto-D-gluconic acid 6-phosphate + ADP (R05661, EC 2.7.1.92). Catalysed by 5-dehydro-2-deoxygluconokinase: iolC (QZH56_23605).
D-Fructose 6-phosphate <=> D-Fructose 1,6-bisphosphate. Diphosphate + D-Fructose 6-phosphate <=> Orthophosphate + D-Fructose 1,6-bisphosphate (R00764, EC 2.7.1.90). Catalysed by ATP-dependent phosphofructokinase / diphosphate-dependent phosphofructokinase: QZH56_09520, QZH56_26830, QZH56_31950.
D-Ribulose 5-phosphate <=> D-Ribitol 5-phosphate. D-Ribitol 5-phosphate + NADP+ <=> D-Ribulose 5-phosphate + NADPH + H+ (R01525, EC 1.1.1.405). Catalysed by ribitol-5-phosphate 2-dehydrogenase (NADP+) / D-ribitol-5-phosphate cytidylyltransferase: QZH56_01215.
GTP <=> Guanosine 3'-diphosphate 5'-triphosphate. ATP + GTP <=> AMP + Guanosine 3'-diphosphate 5'-triphosphate (R00429, EC 2.7.6.5). Catalysed by GTP diphosphokinase / guanosine-3',5'-bis(diphosphate) 3'-diphosphatase: QZH56_07770, QZH56_29945.
Guanosine 3'-diphosphate 5'-triphosphate <=> Guanosine 3',5'-bis(diphosphate). Guanosine 3'-diphosphate 5'-triphosphate + H2O <=> Guanosine 3',5'-bis(diphosphate) + Orthophosphate (R03409, EC 3.6.1.11, 3.6.1.40). Catalysed by exopolyphosphatase / guanosine-5'-triphosphate,3'-diphosphate pyrophosphatase: QZH56_14630, QZH56_21930.
Guanosine 3',5'-bis(diphosphate) <=> GDP. Guanosine 3',5'-bis(diphosphate) + H2O <=> GDP + Diphosphate (R00336, EC 3.1.7.2). Catalysed by GTP diphosphokinase / guanosine-3',5'-bis(diphosphate) 3'-diphosphatase: QZH56_07770, QZH56_29945.
GDP <=> GTP. GTP + Pyruvate <=> GDP + Phosphoenolpyruvate (R00430, EC 2.7.1.40). Catalysed by pyruvate kinase: pyk.
GTP <=> 3',5'-Cyclic GMP. GTP <=> 3',5'-Cyclic GMP + Diphosphate (R00434, EC 4.6.1.1). Catalysed by adenylate cyclase: QZH56_11885.
Guanine <=> GMP. GMP + Diphosphate <=> Guanine + 5-Phospho-alpha-D-ribose 1-diphosphate (R01229, EC 2.4.2.8). Catalysed by hypoxanthine phosphoribosyltransferase: hpt (QZH56_14895).
Xanthine <=> Xanthosine 5'-phosphate. Xanthosine 5'-phosphate + Diphosphate <=> Xanthine + 5-Phospho-alpha-D-ribose 1-diphosphate (R02142, EC 2.4.2.8). Catalysed by hypoxanthine phosphoribosyltransferase: hpt.
Xanthosine 5'-phosphate <=> Xanthosine. Xanthosine 5'-phosphate + H2O <=> Xanthosine + Orthophosphate (R02719, EC 3.1.3.5). Catalysed by 5'-nucleotidase: QZH56_13965; 5'-nucleotidase: QZH56_23270.
Xanthosine <=> Xanthine. Xanthosine + Orthophosphate <=> Xanthine + alpha-D-Ribose 1-phosphate (R02297, EC 2.4.2.1). Catalysed by purine-nucleoside phosphorylase: QZH56_11960.
dGTP <=> dGMP. dGTP + H2O <=> dGMP + Diphosphate (R01855, EC 3.6.1.-). Catalysed by XTP/dITP diphosphohydrolase: rdgB (QZH56_23065).
dGTP <=> Deoxyguanosine. dGTP + H2O <=> Deoxyguanosine + Triphosphate (R01856, EC 3.1.5.1). Catalysed by dGTPase: QZH56_25085.
Deoxyguanosine <=> dGMP. dGMP + H2O <=> Deoxyguanosine + Orthophosphate (R01968, EC 3.1.3.5). Catalysed by 5'-nucleotidase: QZH56_13965; 5'-nucleotidase: QZH56_23270.
Deoxyguanosine <=> Guanine. Deoxyguanosine + Orthophosphate <=> Guanine + 2-Deoxy-D-ribose 1-phosphate (R01969, EC 2.4.2.1). Catalysed by purine-nucleoside phosphorylase: QZH56_11960.
Tetrahydrofolate <=> 10-Formyltetrahydrofolate. 10-Formyltetrahydrofolate + H2O <=> Formate + Tetrahydrofolate (R00944, EC 3.5.1.10). Catalysed by formyltetrahydrofolate deformylase: purU (QZH56_12850).
Folinic acid <=> 5,10-Methenyltetrahydrofolate. ATP + Folinic acid + H+ <=> ADP + Orthophosphate + 5,10-Methenyltetrahydrofolate (R02301, EC 6.3.3.2). Catalysed by 5-formyltetrahydrofolate cyclo-ligase: QZH56_21435.
Tetrahydrofolate <=> 10-Formyltetrahydrofolate. L-Methionyl-tRNA + 10-Formyltetrahydrofolate <=> Tetrahydrofolate + N-Formylmethionyl-tRNA (R03940, EC 2.1.2.9). Catalysed by methionyl-tRNA formyltransferase: fmt (QZH56_30145).
Tetrahydrofolate <=> 5,10-Methenyltetrahydrofolate. 5'-Phosphoribosylglycinamide + 5,10-Methenyltetrahydrofolate + H2O <=> 5'-Phosphoribosyl-N-formylglycinamide + Tetrahydrofolate (R04326, EC 2.1.2.2). Catalysed by phosphoribosylglycinamide formyltransferase 1: purN.
Methanethiol <=> Hydrogen sulfide. Methanethiol + Oxygen + H2O <=> Hydrogen sulfide + Formaldehyde + Hydrogen peroxide (R01851, EC 1.8.3.4). Catalysed by methanethiol oxidase: QZH56_32660.
Thiosulfate <=> Sulfite. Thiosulfate + Cyanide ion <=> Sulfite + Thiocyanate (R01931, EC 2.8.1.1). Catalysed by thiosulfate/3-mercaptopyruvate sulfurtransferase: QZH56_07450, QZH56_14225.
Adenylyl sulfate <=> P1,P4-Bis(5'-adenosyl)tetraphosphate. Adenylyl sulfate + ATP <=> Sulfate + P1,P4-Bis(5'-adenosyl)tetraphosphate (R01618, EC 2.7.7.53). Catalysed by ATP adenylyltransferase: QZH56_29845.
AMP <=> Adenosine. ATP + Adenosine <=> ADP + AMP (R00185, EC 2.7.1.20). Catalysed by adenosine kinase: QZH56_26660.
Adenosine <=> Adenine. Adenosine + Orthophosphate <=> Adenine + alpha-D-Ribose 1-phosphate (R01561, EC 2.4.2.1). Catalysed by purine-nucleoside phosphorylase: QZH56_11960; purine-nucleoside/S-methyl-5'-thioadenosine phosphorylase / adenosine deaminase: pgeF.
AMP <=> Adenine. AMP + Diphosphate <=> Adenine + 5-Phospho-alpha-D-ribose 1-diphosphate (R00190, EC 2.4.2.7). Catalysed by adenine phosphoribosyltransferase: QZH56_29940.
P1,P4-Bis(5'-adenosyl)tetraphosphate <=> ADP. ADP + ATP <=> Orthophosphate + P1,P4-Bis(5'-adenosyl)tetraphosphate (R00126, EC 2.7.7.53). Catalysed by ATP adenylyltransferase: QZH56_29845.
ATP <=> 3',5'-Cyclic AMP. ATP <=> 3',5'-Cyclic AMP + Diphosphate (R00089, EC 4.6.1.1). Catalysed by adenylate cyclase: QZH56_11885.
dATP <=> dADP. dATP + Pyruvate <=> dADP + Phosphoenolpyruvate (R01138, EC 2.7.1.40). Catalysed by pyruvate kinase: pyk.
dADP <=> dAMP. ATP + dAMP <=> ADP + dADP (R01547, EC 2.7.4.3). Catalysed by adenylate kinase: QZH56_20245.
dAMP <=> Deoxyadenosine. dAMP + H2O <=> Deoxyadenosine + Orthophosphate (R02088, EC 3.1.3.5). Catalysed by 5'-nucleotidase: QZH56_13965; 5'-nucleotidase: QZH56_23270.
Deoxyadenosine <=> Deoxyinosine. Deoxyadenosine + H2O <=> Deoxyinosine + Ammonia (R02556, EC 3.5.4.4). Catalysed by adenosine deaminase: QZH56_12035, QZH56_20050.
Deoxyadenosine <=> Adenine. Deoxyadenosine + Orthophosphate <=> Adenine + 2-Deoxy-D-ribose 1-phosphate (R02557, EC 2.4.2.1). Catalysed by purine-nucleoside phosphorylase: QZH56_11960.
Cob(I)yrinate a,c diamide <=> Adenosyl cobyrinate a,c diamide. Cob(I)yrinate a,c diamide + ATP <=> Adenosyl cobyrinate a,c diamide + Triphosphate (R05220, EC 2.5.1.17). Catalysed by cob(I)alamin adenosyltransferase: QZH56_09775; cob(I)alamin adenosyltransferase: cobO.
1-(5'-Phosphoribosyl)-5-amino-4-imidazolecarboxamide <=> 5-Amino-4-imidazolecarboxyamide. 1-(5'-Phosphoribosyl)-5-amino-4-imidazolecarboxamide + Diphosphate <=> 5-Amino-4-imidazolecarboxyamide + 5-Phospho-alpha-D-ribose 1-diphosphate (R04378, EC 2.4.2.7). Catalysed by adenine phosphoribosyltransferase: QZH56_29940.
Hypoxanthine <=> Deoxyinosine. Deoxyinosine + Orthophosphate <=> Hypoxanthine + 2-Deoxy-D-ribose 1-phosphate (R02748, EC 2.4.2.1). Catalysed by purine-nucleoside phosphorylase: QZH56_11960.
IMP <=> Hypoxanthine. IMP + Diphosphate <=> Hypoxanthine + 5-Phospho-alpha-D-ribose 1-diphosphate (R01132, EC 2.4.2.8). Catalysed by hypoxanthine phosphoribosyltransferase: hpt.
IMP <=> GMP. IMP + Ammonia + NADP+ <=> GMP + NADPH + H+ (R01134, EC 1.7.1.7). Catalysed by GMP reductase: QZH56_30215.
Dimethylallyl diphosphate <=> tRNA containing 6-isopentenyladenosine. Dimethylallyl diphosphate + tRNA adenine <=> Diphosphate + tRNA containing 6-isopentenyladenosine (R01122, EC 2.5.1.75). Catalysed by tRNA dimethylallyltransferase: miaA (QZH56_07785).
3-Methyl-2-oxobutanoic acid <=> L-Valine. L-Valine + Pyruvate <=> 3-Methyl-2-oxobutanoic acid + L-Alanine (R01215, EC 2.6.1.66). Catalysed by alanine-synthesizing transaminase: QZH56_11570.
3-Methyl-2-oxobutanoic acid <=> L-Valine. L-Valine + H2O + NAD+ <=> 3-Methyl-2-oxobutanoic acid + Ammonia + NADH + H+ (R01434, EC 1.4.1.23). Catalysed by valine dehydrogenase (NAD+): QZH56_19115.
3-Methyl-2-oxobutanoic acid <=> [Dihydrolipoyllysine-residue (2-methylpropanoyl)transferase] S-(2-methylpropanoyl)dihydrolipoyllysine. 3-Methyl-2-oxobutanoic acid + Enzyme N6-(lipoyl)lysine <=> [Dihydrolipoyllysine-residue (2-methylpropanoyl)transferase] S-(2-methylpropanoyl)dihydrolipoyllysine + CO2 (R01701, EC 1.2.4.4). Catalysed by 2-oxoisovalerate dehydrogenase E1 component subunit alpha: pdhA; 2-oxoisovalerate dehydrogenase E1 component subunit beta: QZH56_18290, QZH56_18370.
2-Oxobutanoate <=> 2-(alpha-Hydroxypropyl)thiamine diphosphate. 2-Oxobutanoate + Thiamin diphosphate <=> 2-(alpha-Hydroxypropyl)thiamine diphosphate + CO2 (R10996, EC 1.2.4.4). Catalysed by 2-oxoisovalerate dehydrogenase E1 component subunit alpha: pdhA; 2-oxoisovalerate dehydrogenase E1 component subunit beta: QZH56_18290, QZH56_18370.
2-(alpha-Hydroxypropyl)thiamine diphosphate <=> Enzyme N6-(S-propyldihydrolipoyl)lysine. 2-(alpha-Hydroxypropyl)thiamine diphosphate + Enzyme N6-(lipoyl)lysine <=> Enzyme N6-(S-propyldihydrolipoyl)lysine + Thiamin diphosphate (R10997, EC 1.2.4.4). Catalysed by 2-oxoisovalerate dehydrogenase E1 component subunit alpha: pdhA; 2-oxoisovalerate dehydrogenase E1 component subunit beta: QZH56_18290, QZH56_18370.
(S)-3-Methyl-2-oxopentanoic acid <=> [Dihydrolipoyllysine-residue (2-methylpropanoyl)transferase] S-(2-methylbutanoyl)dihydrolipoyllysine. (S)-3-Methyl-2-oxopentanoic acid + Enzyme N6-(lipoyl)lysine <=> [Dihydrolipoyllysine-residue (2-methylpropanoyl)transferase] S-(2-methylbutanoyl)dihydrolipoyllysine + CO2 (R04225, EC 1.2.4.4). Catalysed by 2-oxoisovalerate dehydrogenase E1 component subunit alpha: pdhA; 2-oxoisovalerate dehydrogenase E1 component subunit beta: QZH56_18290, QZH56_18370.
(S)-2-Methylbutanoyl-CoA <=> [Dihydrolipoyllysine-residue (2-methylpropanoyl)transferase] S-(2-methylbutanoyl)dihydrolipoyllysine. (S)-2-Methylbutanoyl-CoA + Enzyme N6-(dihydrolipoyl)lysine <=> CoA + [Dihydrolipoyllysine-residue (2-methylpropanoyl)transferase] S-(2-methylbutanoyl)dihydrolipoyllysine (R03174, EC 2.3.1.168). Catalysed by 2-oxoisovalerate dehydrogenase E2 component (dihydrolipoyl transacylase): QZH56_18295, QZH56_18375.
D-Fructose <=> D-Fructose 6-phosphate. ATP + D-Fructose <=> ADP + D-Fructose 6-phosphate (R00760, EC 2.7.1.4). Catalysed by fructokinase: QZH56_27550.
D-Fructose 1-phosphate <=> Glycerone phosphate. D-Fructose 1-phosphate <=> Glycerone phosphate + D-Glyceraldehyde (R02568, EC 4.1.2.13). Catalysed by fructose-bisphosphate aldolase, class II: QZH56_13420, fbaA.
D-Fructose 1-phosphate <=> D-Fructose 1,6-bisphosphate. ATP + D-Fructose 1-phosphate <=> ADP + D-Fructose 1,6-bisphosphate (R13203, EC 2.7.1.56). Catalysed by 1-phosphofructokinase: pfkB (QZH56_21350).
D-Mannose <=> D-Mannose 6-phosphate. Protein N(pi)-phospho-L-histidine + D-Mannose <=> Protein histidine + D-Mannose 6-phosphate (R02630, EC 2.7.1.191). Catalysed by mannose PTS system EIIBCA component: QZH56_22355.
D-Fructose <=> D-Fructose 1-phosphate. Protein N(pi)-phospho-L-histidine + D-Fructose <=> Protein histidine + D-Fructose 1-phosphate (R03232, EC 2.7.1.202). Catalysed by fructose PTS system EIIBC or EIIC component: QZH56_21345.
alpha-D-Glucose <=> beta-D-Glucose (R01602, EC 5.1.3.3). Catalysed by aldose 1-epimerase: QZH56_18815.
beta-D-Glucose <=> beta-D-Glucose 6-phosphate. ATP + beta-D-Glucose <=> ADP + beta-D-Glucose 6-phosphate (R01600, EC 2.7.1.2). Catalysed by glucokinase: QZH56_02760, QZH56_05910, QZH56_13405, QZH56_26795.
beta-D-Glucose <=> beta-D-Glucose 6-phosphate. Polyphosphate + beta-D-Glucose <=> Polyphosphate + beta-D-Glucose 6-phosphate (R02187, EC 2.7.1.63). Catalysed by polyphosphate glucokinase: QZH56_11280.
alpha-D-Glucose 6-phosphate <=> alpha-D-Glucose. Protein N(pi)-phospho-L-histidine + D-Glucose <=> Protein histidine + alpha-D-Glucose 6-phosphate (R02738, EC 2.7.1.199). Catalysed by sugar PTS system EIIA component: QZH56_31205.
CTP <=> CMP. CTP + H2O <=> CMP + Diphosphate (R00515, EC 3.6.1.-). Catalysed by nucleoside triphosphate pyrophosphatase: QZH56_11915.
CMP <=> Cytidine. CMP + H2O <=> Cytidine + Orthophosphate (R00511, EC 3.1.3.5). Catalysed by 5'-nucleotidase: QZH56_13965; 5'-nucleotidase: QZH56_23270.
Cytidine <=> Uridine. Cytidine + H2O <=> Uridine + Ammonia (R01878, EC 3.5.4.5). Catalysed by cytidine deaminase: QZH56_12065.
Uracil <=> Cytosine. Cytosine + H2O <=> Uracil + Ammonia (R00974, EC 3.5.4.1). Catalysed by cytosine/creatinine deaminase: QZH56_20005.
Uracil <=> Pseudouridine 5'-phosphate. Uracil + D-Ribose 5-phosphate <=> Pseudouridine 5'-phosphate + H2O (R01055, EC 4.2.1.70). Catalysed by pseudouridylate synthase: QZH56_16570.
CDP <=> CMP. ATP + CMP <=> ADP + CDP (R00512, EC 2.7.4.25). Catalysed by CMP/dCMP kinase: cmk (QZH56_28310).
dCTP <=> dUTP. dCTP + H2O <=> dUTP + Ammonia (R02325, EC 3.5.4.13). Catalysed by dCTP deaminase: QZH56_15855, dcd (QZH56_15860), dcd (QZH56_18720), dcd (QZH56_24200), QZH56_24205.
dUDP <=> dUMP. ATP + dUMP <=> ADP + dUDP (R02098, EC 2.7.4.9). Catalysed by dTMP kinase: tmk.
L-Serine <=> Dehydroalanine. L-Serine <=> Dehydroalanine + H2O (R00590, EC 4.3.1.17). Catalysed by L-serine dehydratase: QZH56_09165.
L-Serine <=> L-Cysteine. L-Serine + Hydrogen sulfide <=> L-Cysteine + H2O (R00891, EC 4.2.1.22). Catalysed by cystathionine beta-synthase: QZH56_21990.
L-Serine <=> 5,10-Methylenetetrahydromethanopterin. L-Serine + 5,6,7,8-Tetrahydromethanopterin <=> 5,10-Methylenetetrahydromethanopterin + Glycine + H2O (R09099, EC 2.1.2.1). Catalysed by glycine hydroxymethyltransferase: glyA.
D-Glycerate <=> 2-Hydroxy-3-oxopropanoate. D-Glycerate + NAD+ <=> 2-Hydroxy-3-oxopropanoate + NADH + H+ (R01745, EC 1.1.1.60). Catalysed by 2-hydroxy-3-oxopropionate reductase: QZH56_06140.
D-Glycerate <=> 2-Hydroxy-3-oxopropanoate. D-Glycerate + NADP+ <=> 2-Hydroxy-3-oxopropanoate + NADPH + H+ (R01747, EC 1.1.1.60). Catalysed by 2-hydroxy-3-oxopropionate reductase: QZH56_06140.
Chitin <=> N-Acetyl-D-glucosamine. Chitin + H2O <=> N-Acetyl-D-glucosamine + Chitin (R01206, EC 3.2.1.14). Catalysed by chitinase: QZH56_09795, QZH56_30925, QZH56_34210.
Chitin <=> Chitobiose. Chitin + H2O <=> Chitobiose + Chitin (R02334, EC 3.2.1.14). Catalysed by chitinase: QZH56_09795, QZH56_30925, QZH56_34210.
Chitobiose <=> N-Acetyl-D-glucosamine. Chitobiose + H2O <=> 2 N-Acetyl-D-glucosamine (R00022, EC 3.2.1.52). Catalysed by beta-N-acetylhexosaminidase: QZH56_10365; hexosaminidase: QZH56_12435, QZH56_22635.
Uroporphyrinogen I <=> Coproporphyrinogen I. Uroporphyrinogen I <=> Coproporphyrinogen I + 4 CO2 (R04972, EC 4.1.1.37). Catalysed by uroporphyrinogen decarboxylase: hemE.
Protoporphyrin <=> Magnesium protoporphyrin. ATP + Protoporphyrin + Magnesium cation + H2O <=> ADP + Orthophosphate + Magnesium protoporphyrin + 2 H+ (R03877, EC 6.6.1.1). Catalysed by magnesium chelatase subunit D: QZH56_27830.
Heme <=> Heme O. Heme + H2O + trans,trans-Farnesyl diphosphate <=> Heme O + Diphosphate (R07411, EC 2.5.1.141). Catalysed by heme o synthase: QZH56_27660, QZH56_34840.
Heme O <=> Heme A. Heme O + H2O + 2 Acceptor <=> Heme A + 2 Reduced acceptor (R07412, EC 1.17.99.9). Catalysed by heme a synthase: QZH56_27675.
Heme <=> Biliverdin. Heme + 6 Reduced ferredoxin + 3 Oxygen + 6 H+ <=> Biliverdin + Fe2+ + CO + 6 Oxidized ferredoxin + 3 H2O (R11579, EC 1.14.15.20). Catalysed by heme oxygenase (biliverdin-producing, ferredoxin): QZH56_26255.
Hydroxyproline <=> L-1-Pyrroline-3-hydroxy-5-carboxylate. Hydroxyproline + NAD+ <=> L-1-Pyrroline-3-hydroxy-5-carboxylate + NADH + H+ (R03291, EC 1.5.1.2). Catalysed by pyrroline-5-carboxylate reductase: proC.
Hydroxyproline <=> L-1-Pyrroline-3-hydroxy-5-carboxylate. Hydroxyproline + NADP+ <=> L-1-Pyrroline-3-hydroxy-5-carboxylate + NADPH + H+ (R03293, EC 1.5.1.2). Catalysed by pyrroline-5-carboxylate reductase: proC.
UMP <=> UTP. UTP + H2O <=> UMP + Diphosphate (R00662, EC 3.6.1.-). Catalysed by nucleoside triphosphate pyrophosphatase: QZH56_11915.
UMP <=> Uridine. UMP + H2O <=> Uridine + Orthophosphate (R00963, EC 3.1.3.5). Catalysed by 5'-nucleotidase: QZH56_13965; 5'-nucleotidase: QZH56_23270.
UMP <=> Uracil. UMP + Diphosphate <=> Uracil + 5-Phospho-alpha-D-ribose 1-diphosphate (R00966, EC 2.4.2.9). Catalysed by uracil phosphoribosyltransferase: upp (QZH56_16545), upp (QZH56_16620); pyrimidine operon attenuation protein / uracil phosphoribosyltransferase: pyrR (QZH56_30070).
Thiamin diphosphate <=> Thiamin monophosphate. Thiamin diphosphate + H2O <=> Thiamin monophosphate + Orthophosphate (R00615, EC 3.6.1.-). Catalysed by ribosome biogenesis GTPase / thiamine phosphate phosphatase: rsgA.
Thiamin diphosphate <=> Thiamin triphosphate. Thiamin diphosphate + ADP <=> Thiamin triphosphate + AMP (R11319, EC 2.7.4.3). Catalysed by adenylate kinase: QZH56_20245.
1-Phosphatidyl-D-myo-inositol <=> Inositol 1-phosphate. 1-Phosphatidyl-D-myo-inositol + H2O <=> Inositol 1-phosphate + 1,2-Diacyl-sn-glycerol (R03332, EC 3.1.4.3). Catalysed by phospholipase C: QZH56_02165, QZH56_06580, QZH56_19600, QZH56_32295, QZH56_34985.
Inositol 1-phosphate <=> myo-Inositol. Inositol 1-phosphate + H2O <=> myo-Inositol + Orthophosphate (R01185, EC 3.1.3.25). Catalysed by myo-inositol-1(or 4)-monophosphatase: QZH56_07420.
myo-Inositol <=> 2,4,6/3,5-Pentahydroxycyclohexanone. myo-Inositol + NAD+ <=> 2,4,6/3,5-Pentahydroxycyclohexanone + NADH + H+ (R01183, EC 1.1.1.18). Catalysed by myo-inositol 2-dehydrogenase / D-chiro-inositol 1-dehydrogenase: QZH56_23590, QZH56_23595.
2,4,6/3,5-Pentahydroxycyclohexanone <=> 3D-3,5/4-Trihydroxycyclohexane-1,2-dione. 2,4,6/3,5-Pentahydroxycyclohexanone <=> 3D-3,5/4-Trihydroxycyclohexane-1,2-dione + H2O (R02782, EC 4.2.1.44). Catalysed by inosose dehydratase: QZH56_23600.
3D-3,5/4-Trihydroxycyclohexane-1,2-dione <=> 5-Deoxy-D-glucuronate. 3D-3,5/4-Trihydroxycyclohexane-1,2-dione + H2O <=> 5-Deoxy-D-glucuronate (R08603, EC 3.7.1.22). Catalysed by 3D-(3,5/4)-trihydroxycyclohexane-1,2-dione acylhydrolase (decyclizing): iolD (QZH56_23620).
5-Deoxy-D-glucuronate <=> 2-Deoxy-5-keto-D-gluconic acid (R08503, EC 5.3.1.30). Catalysed by 5-deoxy-glucuronate isomerase: iolB (QZH56_23615).
1-Phosphatidyl-D-myo-inositol <=> Phosphatidyl-myo-inositol monomannoside. GDP-D-mannose + 1-Phosphatidyl-D-myo-inositol <=> GDP + Phosphatidyl-myo-inositol monomannoside (R12038, EC 2.4.1.345). Catalysed by phosphatidyl-myo-inositol alpha-mannosyltransferase: QZH56_29880.
Triacylated phosphatidyl-myo-inositol monomannoside <=> Triacylated phosphatidyl-myo-inositol dimannoside. GDP-D-mannose + Triacylated phosphatidyl-myo-inositol monomannoside <=> GDP + Triacylated phosphatidyl-myo-inositol dimannoside (R12041, EC 2.4.1.346). Catalysed by phosphatidyl-myo-inositol dimannoside synthase: QZH56_26765.
Phosphatidyl-myo-inositol monomannoside <=> Phosphatidyl-myo-inositol dimannoside. GDP-D-mannose + Phosphatidyl-myo-inositol monomannoside <=> GDP + Phosphatidyl-myo-inositol dimannoside (R12040, EC 2.4.1.346). Catalysed by phosphatidyl-myo-inositol dimannoside synthase: QZH56_26765.
Menaquinone <=> Menaquinol. Menaquinone + H+ + NADH <=> Menaquinol + NAD+ (R02964, EC 1.6.5.2). Catalysed by NAD(P)H dehydrogenase (quinone): QZH56_35195; NAD(P)H dehydrogenase (quinone): QZH56_33040.
2-Polyprenyl-6-methoxy-1,4-benzoquinone <=> 2-Polyprenyl-3-methyl-6-methoxy-1,4-benzoquinone. 2-Polyprenyl-6-methoxy-1,4-benzoquinone + S-Adenosyl-L-methionine <=> 2-Polyprenyl-3-methyl-6-methoxy-1,4-benzoquinone + S-Adenosyl-L-homocysteine (R08774). Catalysed by demethylmenaquinone methyltransferase / 2-methoxy-6-polyprenyl-1,4-benzoquinol methylase: QZH56_19710.
Links Ubiquinol and Ubiquinone. 2 Ubiquinol + Oxygen + 4 H+ <=> 2 Ubiquinone + 2 H2O + 4 H+ (R11325, EC 7.1.1.7). Catalysed by cytochrome bd ubiquinol oxidase subunit I: QZH56_17455; cytochrome bd ubiquinol oxidase subunit II: cydB (QZH56_17450).
L-Homocysteine <=> L-Methionine. S-Methyl-L-methionine + L-Homocysteine <=> 2 L-Methionine (R11063, EC 2.1.1.10). Catalysed by homocysteine S-methyltransferase: mmuM (QZH56_06965).

Name of this pathway: Metabolic pathways - Streptomyces olivoreticuli
KEGG pathway sov01100
